AGORA2 Escherichia coli DEC9C: Butanoate metabolism
Organism: Escherichia coli DEC9C
7 reactions and 7 genes.

reaction | equation | compartment | EC | gene rule | PMID
2-hydroxyglutarate dehydrogenase | 2-Oxoglutarate + proton + Nicotinamide adenine dinucleotide - reduced ⇌ 2-hydroxyglutarate + Nicotinamide adenine dinucleotide | cytosol | 1.1.99.2 | WP_001341841.1 | -
(S)-3-Hydroxybutanoyl-coa[c] 3-epimerase | (S)-3-hydroxybutanoyl-CoA(4-) ⇌ (R)-3-hydroxybutanoyl-CoA(4-) | cytosol | 5.1.2.3 | (BD56_RS02550 or BD56_RS11300) or (BD56_RS11300 or BD56_RS02550) | -
(R)-3-Hydroxybutanoate:NAD+ oxidoreductase | (R)-3-hydroxybutyrate + Nicotinamide adenine dinucleotide ⇌ Acetoacetate + proton + Nicotinamide adenine dinucleotide - reduced | cytosol | 1.1.1.30 | BD56_RS08985 | -
glutaryl-CoA dehydrogenase | Flavin adenine dinucleotide oxidized + glutaryl-CoA(5-) + proton → crotonoyl-CoA(4-) + Carbon dioxide + Flavin adenine dinucleotide reduced | cytosol | 1.3.8.6 | - | -
acyl-CoA dehydrogenase (butanoyl-CoA) | crotonoyl-CoA(4-) + proton + Nicotinamide adenine dinucleotide - reduced ⇌ Butanoyl-CoA + Nicotinamide adenine dinucleotide | cytosol | 1.3.8.1 | BD56_RS22620 | -
malate decarboxylating oxidoreductase (decarboxylating) | D-Malate + Nicotinamide adenine dinucleotide → Carbon dioxide + Nicotinamide adenine dinucleotide - reduced + Pyruvate | cytosol | 1.1.1.83 | BD56_RS14190 and BD56_RS14190 | -
succinate-semialdehyde dehydrogenase (NAD), reversible | Water + Nicotinamide adenine dinucleotide + Succinic semialdehyde ⇌ 2 proton + Nicotinamide adenine dinucleotide - reduced + Succinate | cytosol | 1.2.1.16, 1.2.1.24 | BD56_RS16035 | -